One subsystem of BV (cumbof/muODE), a genome-scale metabolic model of an organism or community that the file does not name: 3 reactions and 2 genes.

1. Formate:tetrahydrofolate ligase (ADP-forming), EC 6.3.4.3
   ATP + Formate + Tetrahydrofolate => Phosphate + ADP + 10-Formyltetrahydrofolate  (cytosol)
   Genes: CP000139_1_3047

2. 5,10-Methenyltetrahydrofolate 5-hydrolase(decyclizing), EC 3.5.4.9
   H2O + 5-10-Methenyltetrahydrofolate <=> H+ + 10-Formyltetrahydrofolate  (cytosol)
   Genes: CP000139_1_2231

3. 5,10-methylenetetrahydrofolate:NADP+ oxidoreductase, EC 1.5.1.5
   NADP + 5-10-Methylenetetrahydrofolate <=> NADPH + 5-10-Methenyltetrahydrofolate  (cytosol)
   Genes: CP000139_1_2231

Genes: CP000139_1_3047, CP000139_1_2231

Subsystem: reductive acetyl coenzyme A pathway I (homoacetogenic bacteria)